Glutamate Metabolism in Escherichia coli str. K-12 substr. MG1655
Subsystem of iJO1366 (dn8-bit/Muacc), a genome-scale metabolic model of Escherichia coli str. K-12 substr. MG1655. It holds 6 reactions and 11 genes.

- H2O + L-Glutamine => Ammonium + L-Glutamate in the periplasm. glutaminase (EC 3.5.1.2), encoded by ansB.
- NADP+ + H2O + L-Glutamate <=> H+ + NADPH + Ammonium + 2-Oxoglutarate in the cytoplasm. glutamate dehydrogenase (NADP) (EC 1.4.1.4), encoded by gdhA.
- H+ + NADPH + 2-Oxoglutarate + L-Glutamine => NADP+ + 2 L-Glutamate in the cytoplasm. glutamate synthase (NADPH) (EC 1.4.1.13), encoded by gltB and gltD.
- H+ + L-Glutamate => CO2 + 4-Aminobutanoate in the cytoplasm. Glutamate Decarboxylase (EC 4.1.1.15), encoded by gadA or gadB.
- ATP + Ammonium + L-Glutamate => H+ + Phosphate + L-Glutamine + ADP in the cytoplasm. glutamine synthetase (EC 6.3.1.2), encoded by glnA or puuA.
- H2O + L-Glutamine => Ammonium + L-Glutamate in the cytoplasm. glutaminase (EC 3.5.1.2), encoded by (pabB or glsA) or glsB.

Genes: gdhA, gadA, gadB, ansB, glnA, puuA, pabB, glsA, glsB, gltB, gltD